Purine catabolism in Mycolicibacterium fortuitum
Subsystem of Mycobacterium_fortuitum_subsp_fortuitum_DSM_46621 (opencobra/cobratoolbox), a genome-scale metabolic model of Mycolicibacterium fortuitum. It holds 13 reactions and 12 genes.

1. 5aizc decarboxylase (5AIZCDC)
   5-amino-1-(5-phospho-D-ribosyl)imidazole-4-carboxylate + H+ => 5-amino-1-(5-phospho-D-ribosyl)imidazole + CO2  (cytosol)
   Genes: (g.25575.CDS.1946 and g.25575.CDS.1775) or g.25575.CDS.1946 or g.25575.CDS.1775

2. Adenosine Deaminase (ADA), EC 3.5.4.4
   Adenosine + H2O + H+ => Inosine + Ammonium  (cytosol)
   Genes: g.25575.CDS.2968

3. Purine-Nucleoside Phosphorylase (Inosine) (PUNP5), EC 2.4.2.1, 2.4.2.15
   Inosine + phosphate <=> Hypoxanthine + alpha-D-Ribose 1-phosphate  (cytosol)
   Genes: g.25575.CDS.1930

4. Purine-Nucleoside Phosphorylase (Deoxyinosine) (PUNP6), EC 2.4.2.1, 2.4.2.4
   Deoxyinosine + phosphate <=> 2-Deoxy-D-ribose 1-phosphate + Hypoxanthine  (cytosol)
   Genes: g.25575.CDS.1930

5. Purine-Nucleoside Phosphorylase (Deoxyadenosine) (PUNP2), EC 2.4.2.1
   2-deoxyadenosine + phosphate <=> 2-Deoxy-D-ribose 1-phosphate + Adenine  (cytosol)
   Genes: g.25575.CDS.1930

6. Purine-Nucleoside Phosphorylase (Deoxyguanosine) (PUNP4), EC 2.4.2.1, 2.4.2.4
   Deoxyguanosine + phosphate <=> 2-Deoxy-D-ribose 1-phosphate + Guanine  (cytosol)
   Genes: g.25575.CDS.1930

7. Guanine Deaminase (GUAD), EC 3.5.4.3
   Guanine + H2O + H+ => Ammonium + Xanthine  (cytosol)
   Genes: g.25575.CDS.2618 or g.25575.CDS.2968

8. Xanthine phosphoribosyltransferase, reversible (XPPTr)
   Diphosphate + Xanthosine 5-phosphate <=> 5-Phospho-alpha-D-ribose 1-diphosphate + Xanthine  (cytosol)
   Genes: g.25575.CDS.4750

9. Xanthine:NAD+ Oxidoreductase (r0502)
   H2O + NAD+ + Xanthine => H+ + NADH + Urate  (cytosol)
   Genes: g.25575.CDS.5573 or g.25575.CDS.5399

10. Purine-Nucleoside Phosphorylase (Guanosine) (PUNP3), EC 2.4.2.1, 2.4.2.15
   Guanosine + phosphate <=> Guanine + alpha-D-Ribose 1-phosphate  (cytosol)
   Genes: g.25575.CDS.1930

11. adenosine hydrolase (ADNUC), EC 3.2.2.1, 3.2.2.7, 3.2.2.8
   Adenosine + H2O => Adenine + D-ribose  (cytosol)
   Genes: g.25575.CDS.3660 or g.25575.CDS.1045

12. allantoinase (ALLTN), EC 3.5.2.5
   Allantoin + H2O => allantoate + H+  (cytosol)
   Genes: g.25575.CDS.3946

13. Ureidoglycine aminohydrolase (URDGLYAH)
   H2O + Ureidoglycine <=> Ammonium + (-)-Ureidoglycolate  (cytosol)
   Genes: g.25575.CDS.2208

Genes: g.25575.CDS.1946, g.25575.CDS.1775, g.25575.CDS.2968, g.25575.CDS.3660, g.25575.CDS.1045, g.25575.CDS.3946, g.25575.CDS.2618, g.25575.CDS.1930, g.25575.CDS.2208, g.25575.CDS.4750, g.25575.CDS.5573, g.25575.CDS.5399